A KEGG organism pathway
Organism: Sinorhizobium meliloti SM11 (Prokaryotes > Bacteria > Alphaproteobacteria > Sinorhizobium)
Genes are placed on KEGG's reference pathway by orthology. The organism may not use every step.

[Reactions]
- L-Selenocysteine => L-Alanine + Hydrogen selenide. L-Selenocysteine + Reduced acceptor <=> Hydrogen selenide + L-Alanine + Acceptor (R03599, EC 4.4.1.16). Catalysed by cysteine desulfurase / selenocysteine lyase: csd (SM11_chr1666).
- Hydrogen selenide => Selenophosphoric acid. ATP + Hydrogen selenide + H2O <=> AMP + Selenophosphoric acid + Orthophosphate (R03595, EC 2.7.9.3). Catalysed by selenide, water dikinase: selD (SM11_pC1740).
- L-Seryl-tRNA(Sec) + Selenophosphoric acid => L-Selenocysteinyl-tRNA(Sec). L-Seryl-tRNA(Sec) + Selenophosphoric acid <=> L-Selenocysteinyl-tRNA(Sec) + Orthophosphate (R08219, EC 2.9.1.1). Catalysed by L-seryl-tRNA(Ser) seleniumtransferase: selA (SM11_pC1755).
- Selenate => Adenylyl selenate. ATP + Selenate <=> Diphosphate + Adenylyl selenate (R04929, EC 2.7.7.4). Catalysed by bifunctional enzyme CysN/CysC: nodQ1 (SM11_pC1083), nodQ2 (SM11_pD0861); sulfate adenylyltransferase subunit 1: cysN (SM11_chr0601); sulfate adenylyltransferase subunit 2: cysD (SM11_chr0602), nodP1 (SM11_pC1084), nodP2 (SM11_pD0862).
- L-Selenocysteine => L-Selenocystathionine. O-Phosphorylhomoserine + L-Selenocysteine <=> L-Selenocystathionine + Orthophosphate (R04944, EC 2.5.1.48). Catalysed by cystathionine gamma-synthase: metB (SM11_chr3547).
- L-Selenocystathionine => Selenohomocysteine. L-Selenocystathionine + H2O <=> Selenohomocysteine + Ammonia + Pyruvate (R04941, EC 4.4.1.13). Catalysed by cysteine-S-conjugate beta-lyase: metC (SM11_chr2089).
- Selenohomocysteine => L-Selenomethionine. Selenohomocysteine + 5-Methyltetrahydropteroyltri-L-glutamate <=> L-Selenomethionine + Tetrahydropteroyltri-L-glutamate (R09365, EC 2.1.1.13). Catalysed by 5-methyltetrahydrofolate--homocysteine methyltransferase: SM11_chr1343, bmt (SM11_chr1358), metH (SM11_chr3156).
- L-Selenomethionine => Methaneselenol. L-Selenomethionine + H2O <=> Methaneselenol + Ammonia + 2-Oxobutanoate (R04770, EC 4.4.1.11). Catalysed by methionine-gamma-lyase: mdeA (SM11_chr0980).
- L-Selenomethionine => Selenomethionyl-tRNA(Met). ATP + L-Selenomethionine + tRNA(Met) <=> AMP + Diphosphate + Selenomethionyl-tRNA(Met) (R04773, EC 6.1.1.10). Catalysed by methionyl-tRNA synthetase: metS (SM11_chr1959).
- L-Selenocysteine => L-Selenocystathionine. O-Succinyl-L-homoserine + L-Selenocysteine <=> L-Selenocystathionine + Succinate (R04946, EC 2.5.1.48). Catalysed by cystathionine gamma-synthase: metB.
- Selenite => Hydrogen selenide. Hydrogen selenide + 3 NADP+ + 3 H2O <=> Selenite + 3 NADPH + 5 H+ (R03596, EC 1.8.1.9). Catalysed by thioredoxin reductase (NADPH): trxB (SM11_chr1998), trxB1 (SM11_pC0212), trxB2 (SM11_pC0315), trxB3 (SM11_pC0569), SM11_pC1239.
- Methylselenic acid => Methaneselenol. 2 NADPH + 2 H+ + Methylselenic acid <=> 2 NADP+ + 2 H2O + Methaneselenol (R09372, EC 1.8.1.9). Catalysed by thioredoxin reductase (NADPH): trxB, trxB1, trxB2, trxB3, SM11_pC1239.

Name of this pathway: Selenocompound metabolism - Sinorhizobium meliloti SM11
KEGG pathway smx00450
Class: Metabolism > Metabolism of other amino acids
